Pathway: C5-Branched dibasic acid metabolism - Blattabacterium sp. (Blattella germanica) Bge
KEGG pathway bbl00660
Organism: Blattabacterium sp. (Blattella germanica) Bge (Prokaryotes > Bacteria > Bacteroidota > Blattabacterium)
Genes are placed on KEGG's reference pathway by orthology. The organism may not use every step.
Class: Metabolism > Carbohydrate metabolism

Isoleucine biosynthesis, pyruvate => 2-oxobutanoate (module M00535, partly present)
Step 1: Pyruvate => (R)-2-Methylmalate. Reaction R07399. No gene is listed for this step.
Step 2: (R)-2-Methylmalate <=> 2-Methylmaleate. (R)-2-Methylmalate <=> 2-Methylmaleate + H2O (R03896, EC 4.2.1.35). Catalysed by 3-isopropylmalate/(R)-2-methylmalate dehydratase large subunit: leuB (BLBBGE_068); 3-isopropylmalate/(R)-2-methylmalate dehydratase small subunit: leuC (BLBBGE_069).
Step 3: 2-Methylmaleate <=> D-erythro-3-Methylmalate. 2-Methylmaleate + H2O <=> D-erythro-3-Methylmalate (R03898, EC 4.2.1.35). Catalysed by 3-isopropylmalate/(R)-2-methylmalate dehydratase large subunit: leuB; 3-isopropylmalate/(R)-2-methylmalate dehydratase small subunit: leuC.
Step 4: D-erythro-3-Methylmalate <=> 2-Oxobutanoate. 2-Oxobutanoate + CO2 + NADH + H+ <=> D-erythro-3-Methylmalate + NAD+ (R00994, EC 1.1.1.85). Catalysed by 3-isopropylmalate dehydrogenase: leuD (BLBBGE_070).

Further reactions
  Pyruvate => (S)-2-Acetolactate. (S)-2-Acetolactate + CO2 <=> 2 Pyruvate (R00226, EC 2.2.1.6). Catalysed by acetolactate synthase I/II/III large subunit: BLBBGE_556.
  Itaconate <=> Itaconyl-CoA. ATP + Itaconate + CoA <=> ADP + Orthophosphate + Itaconyl-CoA (R02404, EC 6.2.1.5). Catalysed by succinyl-CoA synthetase alpha subunit: sucD (BLBBGE_039); succinyl-CoA synthetase beta subunit: sucC (BLBBGE_591).
